Reactions with no subsystem in Bacteroides xylanisolvens (part 1 of 2)
Subsystem of . (ModelSEED/MicrobiomeNotebooks), a genome-scale metabolic model of Bacteroides xylanisolvens. It holds 242 reactions and 291 genes.

- ATP + CoA + fa6 => PPi + AMP + fa6coa in the cytosol. FACOAL160(ISO) (EC 6.2.1.3), encoded by MCKEEP_00055 or MCKEEP_03395 or MCKEEP_07920 or MCKEEP_16010 or MCKEEP_19305.
- CoA + Myristoyl-ACP <=> Myristoyl-CoA + ACP in the cytosol. [Acyl-carrier-protein] acetyltransferase, encoded by MCKEEP_17460.
- CoA + H+ + Octodecanoyl-ACP <=> strcoa + ACP in the cytosol. stearyl-ACP:[acyl-carrier-protein] transferase (EC 2.3.1.3), encoded by MCKEEP_24185.
- ATP + ACP + hexadecenoate => PPi + AMP + 2 H+ + Hexadecenoyl-ACP in the cytosol. acyl-[acyl-carrier-protein] synthetase  (n-C16:1) (EC 6.2.1.20), encoded by MCKEEP_01185 or MCKEEP_07000.
- ATP + ddca + ACP => PPi + AMP + H+ + Dodecanoyl-ACP in the cytosol. laurate-[acyl-carrier-protein] ligase (EC 6.2.1.20), encoded by MCKEEP_01185 or MCKEEP_07000.
- Glycerol-3-phosphate + Dodecanoyl-ACP => ACP + 1-dodecanoyl-sn-glycerol 3-phosphate in the cytosol. glycerol-3-phosphate acyltransferase (C12:0) (EC 2.3.1.15), encoded by MCKEEP_01185 or MCKEEP_07000.
- ATP + ACP + tetradecenoate => PPi + AMP + 2 H+ + Tetradecenoyl-ACP in the cytosol. acyl-[acyl-carrier-protein] synthetase  (n-C14:1) (EC 6.2.1.20), encoded by MCKEEP_01185 or MCKEEP_07000.
- 2 H+ + Glycerol-3-phosphate + Tetradecenoyl-ACP => ACP + 1-tetradec-7-enoyl-sn-glycerol 3-phosphate in the cytosol. glycerol-3-phosphate acyltransferase (C14:1) (EC 2.3.1.15), encoded by MCKEEP_01185 or MCKEEP_07000.
- 0.0332 DNA + 0.6256 Protein + 0.2202 mRNA + 0.00548423 CoM + 0.00548423 5-O-({[(2S)-1-{[(1S)-1-carboxylato-4-{[(1S)-1-carboxylato-4-{[(1S)-1,3-dicarboxylatopropyl]amino}-4-oxobutyl]amino}-4-oxobutyl]amino}-1-oxopropan-2-yl]oxy}phosphinato)-1-deoxy-1-(8-hydroxy-2,4-dioxo-2H-pyrimido[4,5-b]quinolin-3-id-10(4H)-yl)-D-ribitol + 0.00548423 Calomide + 0.00548423 HTP + 0.00548423 Tetrahydrofolate + 0.00548423 Acetyl-CoA + 0.00548423 CoA + 0.00548423 NAD + 0.00548423 NADH + 0.00548423 NADP + 0.00548423 NADPH + 0.00548423 Succinyl-CoA + 0.00548423 methanofuran b + 0.00548423 Putrescine + 0.00548423 Spermidine + 0.00548423 ACP + 0.0106068 2,3-bis-O-geranylgeranyl-sn-glycero-1-phosphoethanolamine + 0.0106068 (2S)-2,3-bis{[(3R,7R,11R)-3,7,11,15-tetramethylhexadecyl]oxy}propyl (1S,2R,3S,4S,5R,6R)-2,3,4,6-tetrahydroxy-5-(phosphonatooxy)cyclohexyl phosphate + 0.0106068 2,3-O-diphytanyl-sn-glycero-1-phospho-myo-inositol + 0.0106068 2,3-O-phytanyl-sn-glycero-1-phosphoethanolamine + 0.0106068 (2S,8S,12E,16E,20E)-2-azaniumyl-13,17,21,25-tetramethyl-5-oxido-8-{[(2E,6E,10E)-3,7,11,15-tetramethylhexadeca-2,6,10,14-tetraen-1-yl]oxy}-4,6,10-trioxa-5-phosphahexacosa-12,16,20,24-tetraen-1-oate 5-oxide + 0.0106068 (2S,8S,13R,17R,21R)-2-azaniumyl-13,17,21,25-tetramethyl-5-oxido-8-{[(3R,7R,11R)-3,7,11,15-tetramethylhexadecyl]oxy}-4,6,10-trioxa-5-phosphahexacosan-1-oate 5-oxide + 0.00432681 UDP-glucose + 0.00432681 UDP-galactose + 0.00432681 UDP-N-acetyl-D-galactosamine + 0.00432681 UDPglucuronate + 40 ATP + 40 H2O => 0.00548423 Dimethylbenzimidazole + 0.00548423 Cobinamide + 39.9945 ADP + 0.00548423 apo-ACP + 39.9945 Phosphate + 40 H+ + Biomass in the cytosol. GramNegativeBiomass, no gene assigned.
- H2O + Diisohexadecanoylphosphatidylglycerophosphate => Phosphate + H+ + Diisohexadecanoylphosphatidylglycerol in the cytosol. isohexadecanoyl-Phosphatidylglycerophosphate phosphohydrolase (EC 3.1.3.27), encoded by MCKEEP_21810.
- H2O + gly-asp-L <=> Glycine + L-Aspartate in the cytosol. aminopeptidase (EC 3.4.13.18), encoded by MCKEEP_02855 or MCKEEP_19505 or MCKEEP_02355 or MCKEEP_02355.
- H2O + Gly-Phe <=> Glycine + L-Phenylalanine in the cytosol. Gly-Phe aminopeptidase (EC 3.4.11.2), encoded by MCKEEP_02855 or MCKEEP_19505 or MCKEEP_02355 or MCKEEP_02355.
- H2O + L-alanylglycine <=> Glycine + L-Alanine in the cytosol. aminopeptidase (EC 3.4.13.18), encoded by MCKEEP_02855 or MCKEEP_19505 or MCKEEP_02355 or MCKEEP_02355.
- H2O + Gly-Tyr <=> Glycine + L-Tyrosine in the cytosol. Gly-Try aminopeptidase (EC 3.4.11.2), encoded by MCKEEP_02855 or MCKEEP_19505 or MCKEEP_02355 or MCKEEP_02355.
- H2O + Gly-Gln <=> Glycine + L-Glutamine in the cytosol. aminopeptidase (EC 3.4.13.18), encoded by MCKEEP_02855 or MCKEEP_19505 or MCKEEP_02355 or MCKEEP_02355.
- H2O + Gly-Cys <=> Glycine + L-Cysteine in the cytosol. Gly-Cys aminopeptidase (EC 3.4.11.2), encoded by MCKEEP_02855 or MCKEEP_19505 or MCKEEP_02355 or MCKEEP_02355.
- H2O + gly-glu-L <=> L-Glutamate + Glycine in the cytosol. methionyl aminopeptidase, encoded by MCKEEP_02855 or MCKEEP_19505 or MCKEEP_02355 or MCKEEP_02355.
- ATP + L-Glutamate + 10-Formyltetrahydrofolate => ADP + Phosphate + H+ + 10-Formyl-THF-L-glutamate in the cytosol. 10-Formyltetrahydrofolate:L-glutamate ligase (ADP-forming) (EC 6.3.2.12, 6.3.2.17), encoded by MCKEEP_20645 and MCKEEP_20645.
- 0.760143 L-Alanine + 27.7021 H2O + 35.617 ATP + 0.437749 L-Arginine + 0.356744 L-Asparagine + 0.356744 L-Aspartate + 0.135503 L-Cysteine + 0.38947 L-Glutamine + 0.38947 L-Glutamate + 0.9066 Glycine + 0.140237 L-Histidine + 0.429905 L-Isoleucine + 0.666697 L-Leucine + 0.507799 L-Lysine + 0.227461 L-Methionine + 0.274117 L-Phenylalanine + 0.327128 L-Proline + 0.319284 L-Serine + 0.375405 L-Threonine + 0.0841142 L-Tryptophan + 0.204066 L-Tyrosine + 0.626262 L-Valine => Protein + 35.617 ADP + 35.617 Phosphate + 35.617 H+ in the cytosol. Protein synthesis (B. subtilis), encoded by MCKEEP_02865 and MCKEEP_05060 and MCKEEP_17965 and (MCKEEP_01700 or MCKEEP_14355) and MCKEEP_02910 and MCKEEP_11210 and MCKEEP_20350 and MCKEEP_07450 and MCKEEP_03095 and MCKEEP_02980 and MCKEEP_02975 and MCKEEP_02935 and MCKEEP_02930 and MCKEEP_02875 and MCKEEP_02940 and MCKEEP_15645 and MCKEEP_00105 and MCKEEP_00100 and MCKEEP_02845 and MCKEEP_09330 and MCKEEP_10915 and MCKEEP_24505 and MCKEEP_02945 and MCKEEP_03010 and MCKEEP_01740 and MCKEEP_02280 and MCKEEP_08695 and MCKEEP_03705 and MCKEEP_18265 and MCKEEP_02890 and MCKEEP_02900 and MCKEEP_15635 and MCKEEP_02920 and MCKEEP_02965 and MCKEEP_02895 and MCKEEP_18260 and MCKEEP_02840 and MCKEEP_02950 and MCKEEP_22155 and MCKEEP_03015 and MCKEEP_22605 and MCKEEP_02820 and MCKEEP_03385 and MCKEEP_10910 and MCKEEP_22490 and MCKEEP_00095 and MCKEEP_06950 and MCKEEP_03000 and MCKEEP_01860 and MCKEEP_23100 and MCKEEP_08690 and MCKEEP_12255 and MCKEEP_02830 and MCKEEP_02835 and MCKEEP_02905 and (MCKEEP_02915 or MCKEEP_13380) and MCKEEP_05585 and MCKEEP_03005 and MCKEEP_01625 and MCKEEP_02880 and MCKEEP_02925 and MCKEEP_17625 and MCKEEP_04140 and MCKEEP_02955 and MCKEEP_02885 and MCKEEP_08700 and MCKEEP_03070 and MCKEEP_02870 and MCKEEP_02960 and MCKEEP_10920 and MCKEEP_15650 and MCKEEP_09075 and (MCKEEP_12590 or MCKEEP_19575).
- H2O + ala-L-glu-L <=> L-Glutamate + L-Alanine in the cytosol. methionyl aminopeptidase, encoded by MCKEEP_02855 or MCKEEP_19505 or MCKEEP_02355 or MCKEEP_02355.
- H2O + ala-L-Thr-L <=> L-Alanine + L-Threonine in the cytosol. methionyl aminopeptidase, encoded by MCKEEP_02855 or MCKEEP_19505 or MCKEEP_02355 or MCKEEP_02355.
- H2O + ala-L-asp-L <=> L-Alanine + L-Aspartate in the cytosol. aminopeptidase (EC 3.4.13.18), encoded by MCKEEP_02855 or MCKEEP_19505 or MCKEEP_02355 or MCKEEP_02355.
- H2O + Ala-His <=> L-Alanine + L-Histidine in the cytosol. aminopeptidase (EC 3.4.13.18), encoded by MCKEEP_02855 or MCKEEP_19505 or MCKEEP_02355 or MCKEEP_02355.
- H2O + H+ + met-L-ala-L <=> L-Alanine + L-Methionine in the cytosol. methionyl aminopeptidase, encoded by MCKEEP_02855 or MCKEEP_19505 or MCKEEP_02355 or MCKEEP_02355.
- H2O + L-Methionine + trdox <=> trdrd + L-Methionine (R)-S-oxide in the cytosol. L-methionine:thioredoxin-disulfide S-oxidoreductase [L-methionine (R)-S-oxide-forming] (EC 1.8.4.14), encoded by MCKEEP_22990.
- H2S2O3 + O-Acetyl-L-serine + trdrd => Acetate + H+ + Sulfite + L-Cysteine + trdox in the cytosol. O3-acetyl-L-serine:thiosulfate 2-amino-2-carboxyethyltransferase (reducing, L-cysteine-forming) (EC 2.5.1.47, 2.5.1.49), encoded by MCKEEP_04710 or MCKEEP_23155.
- 7-oxoheptanoic acid + NADH + H+ + L-Cysteine => 7-mercaptoheptanoic acid + NAD + L-Serine in the cytosol. 7-mercaptoheptanoate synthase, no gene assigned.
- L-Serine + CDP-1,2-diisohexadecanoylglycerol => CMP + 2 H+ + Diisohexadecanoylphosphatidylserine in the cytosol. isohexadecanoyl-CDPdiacylglycerol-serine O-phosphatidyltransferase (EC 2.7.8.8), encoded by MCKEEP_00325.
- 2 H+ + Diisohexadecanoylphosphatidylserine => CO2 + Diisohexadecanoylphosphatidylethanolamine in the cytosol. isohexadecanoyl-phosphatidylserine decarboxylase (EC 4.1.1.65), encoded by MCKEEP_00320.
- L-Serine + CDP-1,2-diisotetradecanoylglycerol => CMP + 2 H+ + Diisotetradecanoylphosphatidylserine in the cytosol. isotetradecanoyl-CDPdiacylglycerol-serine O-phosphatidyltransferase (EC 2.7.8.8), encoded by MCKEEP_00325.
- 2 H+ + Diisotetradecanoylphosphatidylserine => CO2 + Diisotetradecanoylphosphatidylethanolamine in the cytosol. isotetradecanoyl-phosphatidylserine decarboxylase (EC 4.1.1.65), encoded by MCKEEP_00320.
- L-Serine + CDP-1,2-ditetradecanoylglycerol => CMP + 2 H+ + phosphatidylserine ditetradecanoyl in the cytosol. Phosphatidylserine syntase (n-C14:0) (EC 2.7.8.8), encoded by MCKEEP_00325.
- 2 H+ + phosphatidylserine ditetradecanoyl => CO2 + phosphatidylethanolamine ditetradecanoyl in the cytosol. Phosphatidylserine decarboxylase (n-C14:0) (EC 4.1.1.65), encoded by MCKEEP_00320.
- L-Serine + CDP-1,2-dihexadec-9-enoylglycerol => CMP + 2 H+ + phosphatidylserine dihexadec-9-enoyl in the cytosol. Phosphatidylserine syntase (n-C16:1) (EC 2.7.8.8), encoded by MCKEEP_00325.
- 2 H+ + phosphatidylserine dihexadec-9-enoyl => CO2 + phosphatidylethanolamine dihexadec-9enoyl in the cytosol. Phosphatidylserine decarboxylase (n-C16:1) (EC 4.1.1.65), encoded by MCKEEP_00320.
- L-Serine + CDP-1,2-dianteisopentadecanoylglycerol => CMP + 2 H+ + Dianteisopentadecanoylphosphatidylserine in the cytosol. anteisopentadecanoyl-CDPdiacylglycerol-serine O-phosphatidyltransferase (EC 2.7.8.8), encoded by MCKEEP_00325.
- 2 H+ + Dianteisopentadecanoylphosphatidylserine => CO2 + Dianteisopentadecanoylphosphatidylethanolamine in the cytosol. anteisopentadecanoyl-phosphatidylserine decarboxylase (EC 4.1.1.65), encoded by MCKEEP_00320.
- L-Serine + CDP-1,2-dianteisoheptadecanoylglycerol => CMP + 2 H+ + Dianteisoheptadecanoylphosphatidylserine in the cytosol. anteisoheptadecanoyl-CDPdiacylglycerol-serine O-phosphatidyltransferase (EC 2.7.8.8), encoded by MCKEEP_00325.
- 2 H+ + Dianteisoheptadecanoylphosphatidylserine => CO2 + Dianteisoheptadecanoylphosphatidylethanolamine in the cytosol. anteisoheptadecanoyl-phosphatidylserine decarboxylase (EC 4.1.1.65), encoded by MCKEEP_00320.
- L-Serine + CDP-1,2-dioctadecanoylglycerol => CMP + 2 H+ + phosphatidylserine dioctadecanoyl in the cytosol. Phosphatidylserine syntase (n-C18:0) (EC 2.7.8.8), encoded by MCKEEP_00325.
- 2 H+ + phosphatidylserine dioctadecanoyl => CO2 + phosphatidylethanolamine dioctadecanoyl in the cytosol. Phosphatidylserine decarboxylase (n-C18:0) (EC 4.1.1.65), encoded by MCKEEP_00320.
- L-Serine + CDP-1,2-didodecanoylglycerol => CMP + 2 H+ + phosphatidylserine didodecanoyl in the cytosol. Phosphatidylserine syntase (n-C12:0) (EC 2.7.8.8), encoded by MCKEEP_00325.
- 2 H+ + phosphatidylserine didodecanoyl => CO2 + phosphatidylethanolamine didodecanoyl in the cytosol. Phosphatidylserine decarboxylase (n-C12:0) (EC 4.1.1.65), encoded by MCKEEP_00320.
- L-Serine + CDP-1,2-diisopentadecanoylglycerol => CMP + 2 H+ + Diisopentadecanoylphosphatidylserine in the cytosol. isopentadecanoyl-CDPdiacylglycerol-serine O-phosphatidyltransferase (EC 2.7.8.8), encoded by MCKEEP_00325.
- 2 H+ + Diisopentadecanoylphosphatidylserine => CO2 + Diisopentadecanoylphosphatidylethanolamine in the cytosol. isopentadecanoyl-phosphatidylserine decarboxylase (EC 4.1.1.65), encoded by MCKEEP_00320.
- L-Serine + CDP-1,2-diisoheptadecanoylglycerol => CMP + 2 H+ + Diisoheptadecanoylphosphatidylserine in the cytosol. isoheptadecanoyl-CDPdiacylglycerol-serine O-phosphatidyltransferase (EC 2.7.8.8), encoded by MCKEEP_00325.
- 2 H+ + Diisoheptadecanoylphosphatidylserine => CO2 + Diisoheptadecanoylphosphatidylethanolamine in the cytosol. isoheptadecanoyl-phosphatidylserine decarboxylase (EC 4.1.1.65), encoded by MCKEEP_00320.
- L-Serine + CDP-1,2-dioctadec-11-enoylglycerol => CMP + 2 H+ + phosphatidylserine dioctadec-11-enoyl in the cytosol. Phosphatidylserine syntase (n-C18:1) (EC 2.7.8.8), encoded by MCKEEP_00325.
- 2 H+ + phosphatidylserine dioctadec-11-enoyl => CO2 + phosphatidylethanolamine dioctadec-11-enoyl in the cytosol. Phosphatidylserine decarboxylase (n-C18:1) (EC 4.1.1.65), encoded by MCKEEP_00320.
- H2O + Glycerophosphoserine <=> L-Serine + H+ + Glycerol-3-phosphate in the cytosol. Glycerophosphodiester phosphodiesterase (Glycerophosphoserine) (EC 3.1.4.46), encoded by MCKEEP_03175 or MCKEEP_03205 or MCKEEP_06455 or MCKEEP_08160 or MCKEEP_13335 or MCKEEP_13920 or MCKEEP_13925 or MCKEEP_13970 or MCKEEP_13975 or MCKEEP_14745 or MCKEEP_15770 or MCKEEP_15775 or MCKEEP_19995.
- L-Serine + CDP-1,2-ditetradec-7-enoylglycerol => CMP + 2 H+ + phosphatidylserine ditetradec-7-enoyl in the cytosol. Phosphatidylserine syntase (n-C14:1) (EC 2.7.8.8), encoded by MCKEEP_00325.
- 2 H+ + phosphatidylserine ditetradec-7-enoyl => CO2 + phosphatidylethanolamine ditetradec-7-enoyl in the cytosol. Phosphatidylserine decarboxylase (n-C14:1) (EC 4.1.1.65), encoded by MCKEEP_00320.
- L-Serine + CDP-1,2-dihexadecanoylglycerol => CMP + 2 H+ + phosphatidylserine dihexadecanoyl in the cytosol. Phosphatidylserine syntase (n-C16:0) (EC 2.7.8.8), encoded by MCKEEP_00325.
- 2 H+ + phosphatidylserine dihexadecanoyl => CO2 + phosphatidylethanolamine dihexadecanoyl in the cytosol. Phosphatidylserine decarboxylase (n-C16:0) (EC 4.1.1.65), encoded by MCKEEP_00320.
- 2 H+ + Glycerol-3-phosphate + Palmitoyl-ACP => ACP + 1-hexadecanoyl-sn-glycerol 3-phosphate in the cytosol. glycerol-3-phosphate acyltransferase (C16:0) (EC 2.3.1.15), encoded by MCKEEP_01185 or MCKEEP_07000.
- H2O + trdox + Peptide-L-methionine <=> trdrd + Peptide-L-methionine (R)-S-oxide in the cytosol. peptide-methionine:thioredoxin-disulfide S-oxidoreductase (EC 1.8.4.12), encoded by MCKEEP_02315.
- H2O2 + trdrd => 2 H2O + trdox in the cytosol. hydrogen peroxide reductase (thioredoxin) (EC 1.11.1.-), encoded by MCKEEP_12350.
- H2O + Gly-Met <=> Glycine + L-Methionine in the cytosol. aminopeptidase (EC 3.4.13.18), encoded by MCKEEP_02855 or MCKEEP_19505 or MCKEEP_02355 or MCKEEP_02355.
- H2O + Gly-Leu <=> Glycine + L-Leucine in the cytosol. Gly-Leu aminopeptidase (EC 3.4.11.2), encoded by MCKEEP_02855 or MCKEEP_19505 or MCKEEP_02355 or MCKEEP_02355.
- H2O + gly-asn-L <=> Glycine + L-Asparagine in the cytosol. methionyl aminopeptidase, encoded by MCKEEP_02855 or MCKEEP_19505 or MCKEEP_02355 or MCKEEP_02355.
- H2O + ATP + GTP + Sulfate => Phosphate + PPi + GDP + H+ + APS in the cytosol. Sulfate adenyltransferase, encoded by MCKEEP_15595 and MCKEEP_15600.
- Succinylbenzoyl-CoA => CoA + 1-4-Dihydroxy-2-naphthoate in the cytosol. O-Succinylbenzoyl-CoA 1,4-dihydroxy-2-naphthoate-lyase (EC 4.1.3.36), encoded by MCKEEP_13805.
- FADH2 + Ubiquinone-8 => FAD + H+ + Ubiquinol-8 in the cytosol. succinate dehyrdogenase, encoded by MCKEEP_04420 and MCKEEP_04425.
- H+ + Myristoyl-ACP + 1-tetradecanoyl-sn-glycerol 3-phosphate => ACP + 1,2-ditetradecanoyl-sn-glycerol 3-phosphate in the cytosol. 1-tetradecanoyl-sn-glycerol 3-phosphate O-acyltransferase (n-C14:0) (EC 2.3.1.51), encoded by MCKEEP_11625 or MCKEEP_14915.
- CTP + 1,2-ditetradecanoyl-sn-glycerol 3-phosphate => PPi + H+ + CDP-1,2-ditetradecanoylglycerol in the cytosol. CDP-diacylglycerol synthetase (n-C14:0) (EC 2.7.7.41), encoded by MCKEEP_09390 or MCKEEP_11630.
- CTP + 1,2-diisohexadecanoyl-sn-glycerol 3-phosphate => PPi + H+ + CDP-1,2-diisohexadecanoylglycerol in the cytosol. isohexadecanoyl-phosphatidate cytidylyltransferase (EC 2.7.7.41), encoded by MCKEEP_09390 or MCKEEP_11630.
- H2O + LACT <=> D-Glucose + Galactose in the cytosol. Lactose galactohydrolase (EC 3.2.1.108, 3.2.1.23), encoded by MCKEEP_00390 or MCKEEP_01310 or MCKEEP_01930 or MCKEEP_03220 or MCKEEP_03615 or MCKEEP_03630 or MCKEEP_03765 or MCKEEP_04330 or MCKEEP_04820 or MCKEEP_05160 or MCKEEP_06810 or MCKEEP_06930 or MCKEEP_07770 or MCKEEP_08560 or MCKEEP_08580 or MCKEEP_09845 or MCKEEP_09850 or MCKEEP_09860 or MCKEEP_09985 or MCKEEP_10440 or MCKEEP_12635 or MCKEEP_18465 or MCKEEP_18590 or MCKEEP_18595 or MCKEEP_18610 or MCKEEP_22300 or MCKEEP_22305.
- H2O + Maltopentaose <=> D-Glucose + Maltotetraose in the cytosol. Maltodextrin glucosidase (maltopentaose), encoded by MCKEEP_04045.
- H2O + Maltohexaose <=> D-Glucose + Maltopentaose in the cytosol. Maltodextrin glucosidase (maltohexaose), encoded by MCKEEP_04045.
- D-Glucose <=> D-Fructose in the cytosol. D-glucose aldose-ketose-isomerase (EC 5.3.1.5), encoded by MCKEEP_17480.
- ATP + D-Fructose => ADP + H+ + D-fructose-6-phosphate in the cytosol. ATP:D-fructose 6-phosphotransferase (EC 2.7.1.1, 2.7.1.4), encoded by MCKEEP_06430 or MCKEEP_11570 or MCKEEP_22830.
- D-mannose-6-phosphate <=> D-fructose-6-phosphate in the cytosol. D-mannose-6-phosphate aldose-ketose-isomerase (EC 5.3.1.8), encoded by MCKEEP_15340 or MCKEEP_24425 or MCKEEP_15340 or MCKEEP_24425.
- D-glucose-6-phosphate <=> D-fructose-6-phosphate in the cytosol. D-glucose-6-phosphate aldose-ketose-isomerase (EC 5.3.1.9), encoded by MCKEEP_24515.
- H2O + alpha-Methyl-D-glucoside <=> D-Glucose + Methanol in the cytosol. beta-glucosidase (methyl-alpha-D-glucoside) (EC 3.2.1.21), encoded by MCKEEP_03225 or MCKEEP_03610 or MCKEEP_03790 or MCKEEP_03795 or MCKEEP_04645 or MCKEEP_04650 or MCKEEP_04655 or MCKEEP_04705 or MCKEEP_05000 or MCKEEP_06550 or MCKEEP_07675 or MCKEEP_08005 or MCKEEP_08010 or MCKEEP_08230 or MCKEEP_08315 or MCKEEP_21470.
- H2O + beta-Methylglucoside <=> D-Glucose + Methanol in the cytosol. beta-glucosidase (EC 3.2.1.21), encoded by MCKEEP_03225 or MCKEEP_03610 or MCKEEP_03790 or MCKEEP_03795 or MCKEEP_04645 or MCKEEP_04650 or MCKEEP_04655 or MCKEEP_04705 or MCKEEP_05000 or MCKEEP_06550 or MCKEEP_07675 or MCKEEP_08005 or MCKEEP_08010 or MCKEEP_08230 or MCKEEP_08315 or MCKEEP_21470.
- Maltose + Maltohexaose <=> D-Glucose + Maltoheptaose in the cytosol. Amylomaltase (maltohexaose) (EC 2.4.1.25), encoded by MCKEEP_00020.
- Phosphate + Maltopentaose <=> Glucose-1-phosphate + Maltotetraose in the cytosol. Maltodextrin phosphorylase (maltopentaose), encoded by MCKEEP_20440.
- Phosphate + Glycogen <=> Glucose-1-phosphate + glycogen(n-1) in the cytosol. 1,4-alpha-glucan-branching enzyme, encoded by MCKEEP_20440.
- Phosphate + Maltohexaose <=> Glucose-1-phosphate + Maltopentaose in the cytosol. Maltodextrin phosphorylase (maltohexaose), encoded by MCKEEP_20440.
- CTP + 1,2-ditetradec-7-enoyl-sn-glycerol 3-phosphate => PPi + H+ + CDP-1,2-ditetradec-7-enoylglycerol in the cytosol. CDP-diacylglycerol synthetase (n-C14:1) (EC 2.7.7.41), encoded by MCKEEP_09390 or MCKEEP_11630.
- NADH + H+ + 6-methyl-trans-oct-2-enoyl-ACP => NAD + 6-methyl-octanoyl-ACP in the cytosol. 6-methyl-trans-oct-2-enoyl-ACP:NAD+ oxidoreductase (A-specific) (EC 1.3.1.0), encoded by MCKEEP_10255.
- H2O + Glycerophosphoglycerol => H+ + Glycerol-3-phosphate + Glycerol in the cytosol. Glycerophosphodiester phosphodiesterase (Glycerophosphoglycerol) (EC 3.1.4.46), encoded by MCKEEP_03175 or MCKEEP_03205 or MCKEEP_06455 or MCKEEP_08160 or MCKEEP_13335 or MCKEEP_13920 or MCKEEP_13925 or MCKEEP_13970 or MCKEEP_13975 or MCKEEP_14745 or MCKEEP_15770 or MCKEEP_15775 or MCKEEP_19995.
- NADH + H+ + 12-methyl-trans-tetra-dec-2-enoyl-ACP => NAD + 12-methyl-tetra-decanoyl-ACP in the cytosol. 12-methyl-trans-tetra-dec-2-enoyl-ACP:NAD+ oxidoreductase (A-specific) (EC 1.3.1.0), encoded by MCKEEP_10255.
- NADPH + H+ + 13-methyl-3-oxo-tetra-decanoyl-ACP <=> NADP + 13-methyl-3-hydroxy-tetra-decanoyl-ACP in the cytosol. 13-methyl-3-oxo-tetra-decanoyl-ACP:NADP+ oxidoreductase (EC 1.1.1.0), encoded by MCKEEP_01290 or MCKEEP_20755.
- H2O + ATP + Selenomethionine => Phosphate + PPi + H+ + Se-Adenosylselenomethionine in the cytosol. ATP:L-selenomethione S-adenosyltransferase (EC 2.5.1.6), encoded by MCKEEP_05540.
- NADPH + H+ + 8-methyl-3-oxo-nonanoyl-ACP <=> NADP + 8-methyl-3-hydroxy-nonanoyl-ACP in the cytosol. 8-methyl-3-oxo-nonanoyl-ACP:NADP+ oxidoreductase (EC 1.1.1.0), encoded by MCKEEP_01290 or MCKEEP_20755.
- NAD + TTP => NADP + H+ + dTDP in the cytosol. NAD kinase (dTTP) (EC 2.7.1.23), encoded by MCKEEP_08895.
- H2O + gly-pro-L => Glycine + L-Proline in the cytosol. methionyl aminopeptidase, encoded by MCKEEP_02855 or MCKEEP_19505 or MCKEEP_02355 or MCKEEP_02355.
- H2O + Phosphatidylglycerophosphate dihexadec-9-enoyl => Phosphate + H+ + Phosphatidylglycerol dihexadec-9-enoyl in the cytosol. phosphatidylglycerol phosphate phosphatase (n-C16:1) (EC 3.1.3.27), encoded by MCKEEP_21810.
- ATP + CoA + fa4 => PPi + AMP + fa4coa in the cytosol. FACOAL150(anteiso) (EC 6.2.1.3), encoded by MCKEEP_00055 or MCKEEP_03395 or MCKEEP_07920 or MCKEEP_16010 or MCKEEP_19305.
- CTP + 1,2-diisotetradecanoyl-sn-glycerol 3-phosphate => PPi + H+ + CDP-1,2-diisotetradecanoylglycerol in the cytosol. isotetradecanoyl-phosphatidate cytidylyltransferase (EC 2.7.7.41), encoded by MCKEEP_09390 or MCKEEP_11630.
- H2O + N-Acetyl-D-glucosamine(anhydrous)N-Acetylmuramyl-tetrapeptide <=> N-Acetyl-D-glucosamine + 1,6-anhydrous-N-Acetylmuramyl-tetrapeptide in the cytosol. N-Acetyl-D-glucosamine(anhydrous)N-Acetylmuramyl-tetrapeptide beta -1,4-N-acetylglucosaminidase, encoded by MCKEEP_01995 or MCKEEP_02265 or MCKEEP_06450 or MCKEEP_23800.
- H2O + 1,6-anhydrous-N-Acetylmuramyl-tetrapeptide <=> L-alanine-D-glutamate-meso-2,6-diaminoheptanedioate-D-alanine + 1,6-anhydrous-N-Acetylmuramate in the cytosol. anhydrous-N-Acetylmuramyl-tetrapeptide amidase, encoded by MCKEEP_02120 or MCKEEP_05460 or MCKEEP_08060 or MCKEEP_11740 or MCKEEP_14040 or MCKEEP_15375 or MCKEEP_15920 or MCKEEP_16490 or MCKEEP_16765 or MCKEEP_17905 or MCKEEP_19685 or MCKEEP_20690 or MCKEEP_21740 or MCKEEP_21880 or MCKEEP_23330 or MCKEEP_23725 or MCKEEP_24635.
- H2O + N-Acetyl-D-glucosamine(anhydrous)N-Acetylmuramyl-tetrapeptide <=> L-alanine-D-glutamate-meso-2,6-diaminoheptanedioate-D-alanine + N-Acetyl-D-glucosamine(anhydrous)N-Acetylmuramic acid in the cytosol. N-Acetyl-D-glucosamine(anhydrous)N-Acetylmuramyl-tetrapeptide amidase, encoded by MCKEEP_02120 or MCKEEP_05460 or MCKEEP_08060 or MCKEEP_11740 or MCKEEP_14040 or MCKEEP_15375 or MCKEEP_15920 or MCKEEP_16490 or MCKEEP_16765 or MCKEEP_17905 or MCKEEP_19685 or MCKEEP_20690 or MCKEEP_21740 or MCKEEP_21880 or MCKEEP_23330 or MCKEEP_23725 or MCKEEP_24635.
- H2O + N-Acetyl-D-glucosamine(anhydrous)N-Acetylmuramyl-tripeptide <=> L-alanine-D-glutamate-meso-2,6-diaminoheptanedioate + N-Acetyl-D-glucosamine(anhydrous)N-Acetylmuramic acid in the cytosol. N-Acetyl-D-glucosamine(anhydrous)N-Acetylmuramyl-tripeptide amidase, encoded by MCKEEP_02120 or MCKEEP_05460 or MCKEEP_08060 or MCKEEP_11740 or MCKEEP_14040 or MCKEEP_15375 or MCKEEP_15920 or MCKEEP_16490 or MCKEEP_16765 or MCKEEP_17905 or MCKEEP_19685 or MCKEEP_20690 or MCKEEP_21740 or MCKEEP_21880 or MCKEEP_23330 or MCKEEP_23725 or MCKEEP_24635.
- H2O + 1,6-anhydrous-N-Acetylmuramyl-tripeptide <=> L-alanine-D-glutamate-meso-2,6-diaminoheptanedioate + 1,6-anhydrous-N-Acetylmuramate in the cytosol. anhydrous-N-Acetylmuramyl-tripeptide amidase, encoded by MCKEEP_02120 or MCKEEP_05460 or MCKEEP_08060 or MCKEEP_11740 or MCKEEP_14040 or MCKEEP_15375 or MCKEEP_15920 or MCKEEP_16490 or MCKEEP_16765 or MCKEEP_17905 or MCKEEP_19685 or MCKEEP_20690 or MCKEEP_21740 or MCKEEP_21880 or MCKEEP_23330 or MCKEEP_23725 or MCKEEP_24635.
- NADH + H+ + 8-methyl-trans-dec-2-enoyl-ACP => NAD + 8-methyl-decanoyl-ACP in the cytosol. 8-methyl-trans-dec-2-enoyl-ACP:NAD+ oxidoreductase (A-specific) (EC 1.3.1.0), encoded by MCKEEP_10255.
- NADH + H+ + 14-methyl-trans-pentadec-2-enoyl-ACP => NAD + 14-methyl-pentadecanoyl-ACP in the cytosol. 14-methyl-trans-pentadec-2-enoyl-ACP:NAD+ oxidoreductase (A-specific) (EC 1.3.1.0), encoded by MCKEEP_10255.
- NADPH + H+ + 4-methyl-3-oxo-pentanoyl-ACP <=> NADP + 4-methyl-3-hydroxy-pentanoyl-ACP in the cytosol. 4-methyl-3-oxo-pentanoyl-ACP:NADP+ oxidoreductase (EC 1.1.1.0), encoded by MCKEEP_01290 or MCKEEP_20755.
- NADH + H+ + 13-methyl-trans-tetra-dec-2-enoyl-ACP => NAD + 13-methyl-tetra-decanoyl-ACP in the cytosol. 13-methyl-trans-tetra-dec-2-enoyl-ACP:NAD+ oxidoreductase (A-specific) (EC 1.3.1.0), encoded by MCKEEP_10255.
- NADPH + H+ + 10-methyl-3-oxo-undecanoyl-ACP <=> NADP + 10-methyl-3-hydroxy-undecanoyl-ACP in the cytosol. 10-methyl-3-oxo-undecanoyl-ACP:NADP+ oxidoreductase (EC 1.1.1.0), encoded by MCKEEP_01290 or MCKEEP_20755.
- NADPH + H+ + 5-methyl-3-oxo-hexanoyl-ACP <=> NADP + 5-methyl-3-hydroxy-hexanoyl-ACP in the cytosol. 5-methyl-3-oxo-hexanoyl-ACP:NADP+ oxidoreductase (EC 1.1.1.0), encoded by MCKEEP_01290 or MCKEEP_20755.
- 5-methyl-3-hydroxy-hexanoyl-ACP <=> H2O + 5-methyl-trans-hex-2-enoyl-ACP in the cytosol. 5-methyl-3-hydroxy-hexanoyl-ACP hydro-lyase (EC 4.2.1.0), encoded by MCKEEP_10315.
- NADH + H+ + 5-methyl-trans-hex-2-enoyl-ACP => NAD + 5-methyl-hexanoyl-ACP in the cytosol. 5-methyl-trans-hex-2-enoyl-ACP:NAD+ oxidoreductase (A-specific) (EC 1.3.1.0), encoded by MCKEEP_10255.
- ATP + NH3 + Undecaprenyl-diphospho-N-acetylmuramoyl-(N-acetylglucosamine)-L-alanyl-D-glutamyl-L-lysyl-D-alanyl-D-alanine => ADP + Phosphate + H+ + Undecaprenyl-diphospho-N-acetylmuramoyl-(N-acetylglucosamine)-L-alanyl-D-glutaminyl-L-lysyl-D-alanyl-D-alanine in the cytosol. Undecaprenyl-diphospho-N-acetylmuramoyl-(N-acetylglucosamine)- (EC 6.3.1.2), encoded by MCKEEP_17430.
- Inositol 1-phosphate <=> D-glucose-6-phosphate in the cytosol. myo-Inositol-1-phosphate synthase, encoded by MCKEEP_21815.
- NADH + H+ + 10-methyl-trans-undec-2-enoyl-ACP => NAD + 10-methyl-undecanoyl-ACP in the cytosol. 10-methyl-trans-undec-2-enoyl-ACP:NAD+ oxidoreductase (A-specific) (EC 1.3.1.0), encoded by MCKEEP_10255.
- NADH + H+ + 6-methyl-trans-hept-2-enoyl-ACP => NAD + 6-methyl-heptanoyl-ACP in the cytosol. 6-methyl-trans-hept-2-enoyl-ACP:NAD+ oxidoreductase (A-specific) (EC 1.3.1.0), encoded by MCKEEP_10255.
- H+ + dATP + GMP <=> GDP + dADP in the cytosol. guanylate kinase (GMP:dATP), encoded by MCKEEP_23575.
- (R)-3-hydroxy-cis-dodec-5-enoyl-[acyl-carrier protein] <=> H2O + trans-3-cis-5-dodecenoyl-[acyl-carrier protein] in the cytosol. 3-hydroxyacyl-[acyl-carrier-protein] dehydratase (n-C12:1) (EC 4.2.1.61), encoded by MCKEEP_10315.
- CTP + 1,2-dioctadecanoyl-sn-glycerol 3-phosphate => PPi + H+ + CDP-1,2-dioctadecanoylglycerol in the cytosol. CDP-diacylglycerol synthetase (n-C18:0) (EC 2.7.7.41), encoded by MCKEEP_09390 or MCKEEP_11630.